# Aminobenzoate degradation - Burkholderia thailandensis 2002721723
KEGG pathway btq00627
Organism: Burkholderia thailandensis 2002721723 (Prokaryotes > Bacteria > Betaproteobacteria > Burkholderia)
The steps and any description are KEGG's general ones. This genome's genes are matched to them by orthology.
Class: Metabolism > Xenobiotics biodegradation and metabolism

Anthranilate degradation, anthranilate => catechol (module M00637, complete in this genome)
1) Anthranilate => Catechol. Anthranilate + Oxygen + NADH + H+ <=> Catechol + Ammonia + CO2 + NAD+ (R00823, EC 1.14.12.1). Catalysed by anthranilate 1,2-dioxygenase large subunit: BTQ_3780; anthranilate 1,2-dioxygenase small subunit: BTQ_3781; anthranilate 1,2-dioxygenase ferredoxin component: ndoA (BTQ_3782); anthranilate 1,2-dioxygenase ferredoxin reductase component: BTQ_3783. Alternatively: Anthranilate + Oxygen + NADPH + H+ <=> Catechol + Ammonia + CO2 + NADP+ (R00825, EC 1.14.12.1). Catalysed by anthranilate 1,2-dioxygenase large subunit: BTQ_3780; anthranilate 1,2-dioxygenase small subunit: BTQ_3781; anthranilate 1,2-dioxygenase ferredoxin component: ndoA; anthranilate 1,2-dioxygenase ferredoxin reductase component: BTQ_3783.

Further reactions
Anthranilate => Anthraniloyl-CoA. ATP + Anthranilate + CoA <=> AMP + Diphosphate + Anthraniloyl-CoA (R00982, EC 6.2.1.32). Catalysed by 2-aminobenzoate-CoA ligase: BTQ_5218.
Benzoyl phosphate => Benzoate. Benzoyl phosphate + H2O <=> Benzoate + Orthophosphate (R01421, EC 3.6.1.7). Catalysed by acylphosphatase: acyP (BTQ_5528).
4-Hydroxybenzaldehyde => 4-Hydroxybenzoate. 4-Hydroxybenzaldehyde + NAD+ + H2O <=> 4-Hydroxybenzoate + NADH + H+ (R01293, EC 1.2.1.28). Catalysed by benzaldehyde dehydrogenase (NAD): BTQ_724.
4-Hydroxyphenylglyoxylate => 4-Hydroxybenzaldehyde. 4-Hydroxyphenylglyoxylate <=> 4-Hydroxybenzaldehyde + CO2 (R02672, EC 4.1.1.7). Catalysed by benzoylformate decarboxylase: mdlC (BTQ_723).
alpha-Oxo-benzeneacetic acid => Benzaldehyde. alpha-Oxo-benzeneacetic acid <=> Benzaldehyde + CO2 (R01764, EC 4.1.1.7). Catalysed by benzoylformate decarboxylase: mdlC.
Benzaldehyde => Benzoate. Benzaldehyde + NAD+ + H2O <=> Benzoate + NADH + H+ (R01419, EC 1.2.1.28). Catalysed by benzaldehyde dehydrogenase (NAD): BTQ_724.
Phenol => 4-Hydroxybenzoate. 4-Hydroxybenzoate <=> Phenol + CO2 (R01238, EC 4.1.1.61). Catalysed by flavin prenyltransferase: BTQ_2870.
Crotonoyl-CoA => (S)-3-Hydroxybutanoyl-CoA. (S)-3-Hydroxybutanoyl-CoA <=> Crotonoyl-CoA + H2O (R03026, EC 4.2.1.17). Catalysed by enoyl-CoA hydratase: BTQ_2834.
Thiobenzamide => Thiobenzamide S-oxide. Thiobenzamide + Oxygen + NADPH + H+ <=> Thiobenzamide S-oxide + NADP+ + H2O (R07836, EC 1.14.13.-). Catalysed by monooxygenase: ethA (BTQ_3696).
Thiobenzamide S-oxide => Thiobenzamide S,S-dioxide. Thiobenzamide S-oxide + NADPH + H+ + Oxygen <=> Thiobenzamide S,S-dioxide + NADP+ + H2O (R07837, EC 1.14.13.-). Catalysed by monooxygenase: ethA.
Benzamide => Benzoate. Benzamide + H2O <=> Benzoate + Ammonia (R05590, EC 3.5.1.4). Catalysed by amidase: BTQ_1056, BTQ_3614, BTQ_4764, BTQ_4773, BTQ_5617, BTQ_4010.

Modules complete in this genome
Anthranilate degradation, anthranilate => catechol (M00637)
